One subsystem of Lactobacillus kalixensis DSM 16043 (Bhagyasri20/ScRNA_seq), a genome-scale metabolic model of Lactobacillus kalixensis DSM 16043: 3 reactions and 2 genes.
The model file names no subsystems; reactions are grouped by the subsystem or pathway that their identifiers have in BiGG, VMH, KEGG or MetaCyc, so a group may be only a fragment of its pathway.

- Glyoxylate + H+ + NADPH -> Glycolate + NADP+ in the cytosol. Glycolate Dehydrogenase (NADP) (EC 1.1.1.79), encoded by FC46_RS03010 and FC46_RS03010.
- ATP-energy + D-glycerate -> 3-Phospho-D-glycerate + ADP + H+ in the cytosol. ATP:(R)-Glycerate 3-Phosphotransferase Ec:2.7.1.31, encoded by FC46_RS04730.
- Glyoxylate + H+ + NADH -> Glycolate + NAD+ in the cytosol. Glycolate dehydrogenase (NAD) (EC 1.1.1.26, 1.1.1.29, 1.1.1.79), encoded by FC46_RS03010 and FC46_RS03010.

Subsystem: Glyoxylate Metabolism